One subsystem of AGORA2 Helicobacter pylori HLJHP253, a genome-scale metabolic model of Helicobacter pylori HLJHP253, version 2.01: 11 reactions and 10 genes.
Reactions are grouped by the subsystem they have in other AGORA2 strains.

- apoprotein + CoA -> acyl carrier protein + H+ + adenosine 3,5-bismonophosphate(4-) in the cytoplasm. acyl-carrier protein synthase (EC 2.7.8.7), encoded by B444_RS0101660. MetaNetX MNXR81542.
- 3-methyl-2-oxobutanoate + H2O + 5,10-Methylenetetrahydrofolate -> 2-Dehydropantoate + 5,6,7,8-Tetrahydrofolate in the cytoplasm. 3-methyl-2-oxobutanoate hydroxymethyltransferase (EC 2.1.2.11), encoded by 1214223.3.595.peg. MetaNetX MNXR3626.
- 2-Dehydropantoate + H+ + NADPH <-> NADP+ + (R)-Pantoate in the cytoplasm. 2 dehydropantoate 2 reductase (EC 1.1.1.169), encoded by WP_025447808.1 or B444_RS0103975. MetaNetX MNXR1788.
- beta-alanine + ATP + (R)-Pantoate -> AMP + H+ + (R)-Pantothenate + Diphosphate in the cytoplasm. pantothenate synthase (EC 6.3.2.1), encoded by 1214223.3.1025.peg. MetaNetX MNXR4088.
- ATP + (R)-Pantothenate -> D-4-Phosphopantothenate + ADP + H+ in the cytoplasm. Pantothenate Kinase (EC 2.7.1.33), encoded by 1214223.3.115_9.peg. Rhea 16376; KEGG R03018; MetaNetX MNXR103050.
- D-4-Phosphopantothenate + ATP + L-cysteine -> N-((R)-4-Phosphopantothenoyl)-L-cysteine + AMP + H+ + Diphosphate in the cytoplasm. Phosphopantothenate-Cysteine Ligase (EC 6.3.2.-, 6.3.2.5), encoded by B444_RS0101485. Rhea 25159; KEGG R04230; MetaNetX MNXR103120.
- N-((R)-4-Phosphopantothenoyl)-L-cysteine + H+ -> CO2 + Pantetheine 4-phosphate in the cytoplasm. Phosphopantothenoylcysteine Decarboxylase (EC 4.1.1.36), encoded by 1214223.3.134.peg. Rhea 16796; KEGG R03269; MetaNetX MNXR103098.
- ATP + H+ + Pantetheine 4-phosphate -> Dephospho-CoA + Diphosphate in the cytoplasm. Phosphopantetheine Adenylyltransferase (Ec 2.7.7.3), encoded by 1214223.3.1168_15.peg. MetaNetX MNXR4514.
- ATP + Dephospho-CoA -> ADP + CoA + H+ in the cytoplasm. Dephospho Coenzyme A Kinase (EC 2.7.1.24), encoded by 1214223.3.143_12.peg. Rhea 18248; KEGG R00130; MetaNetX MNXR97762.
- ATP + pantetheine <-> ADP + H+ + Pantetheine 4-phosphate in the cytoplasm. ATP:Pantothenate 4-Phosphotransferase (EC 2.7.1.33), encoded by 1214223.3.115_9.peg. MetaNetX MNXR5843.
- D-4-Phosphopantothenate + CTP + L-cysteine -> N-((R)-4-Phosphopantothenoyl)-L-cysteine + CMP + H+ + Diphosphate in the cytoplasm. (R)-4-Phosphopantothenate:L-Cysteine Ligase Ec:6.3.2.5, encoded by 1214223.3.134.peg. MetaNetX MNXR4400.

Genes: B444_RS0101660, 1214223.3.143_12.peg, WP_025447808.1, B444_RS0103975, 1214223.3.595.peg, 1214223.3.1025.peg, 1214223.3.115_9.peg, 1214223.3.134.peg, B444_RS0101485, 1214223.3.1168_15.peg

Subsystem: CoA synthesis